KBase model GCF_000018945.1: Pantothenate and CoA biosynthesis
Organism: Thermotoga neapolitana DSM 4359
12 reactions and 8 genes.
The model file names no subsystems; reactions are grouped by the subsystem or pathway that their identifiers have in BiGG, VMH, KEGG or MetaCyc, so a group may be only a fragment of its pathway.

1. CoA:apo-[acyl-carrier-protein] pantetheinephosphotransferase, EC 2.7.8.-, 2.7.8.7
   CoA + apo-ACP ⇌ Adenosine 3-5-bisphosphate + ACP  (cytosol)
   Genes: CTN_RS09425
   KEGG R01625

2. acyl carrier protein synthase, mitochondrial
   Adenosine 3-5-bisphosphate + 2 H+ + Phosphopantetheine → H2O + CoA  (cytosol)

3. ATP:pantothenate 4'-phosphotransferase, EC 2.7.1.33
   ATP + PAN ⇌ ADP + H+ + 4-phosphopantothenate  (cytosol)
   Genes: CTN_RS08445
   KEGG R03018

4. (R)-4'-Phosphopantothenate:L-cysteine ligase, EC 6.3.2.5
   CTP + L-Cysteine + 4-phosphopantothenate → PPi + CMP + 2 H+ + (R)-4'-Phosphopantothenoyl-L-cysteine  (cytosol)
   Genes: CTN_RS04315
   KEGG R04231

5. N-[(R)-4'-Phosphopantothenoyl]-L-cysteine carboxy-lyase, EC 4.1.1.36
   H+ + (R)-4'-Phosphopantothenoyl-L-cysteine → CO2 + Phosphopantetheine  (cytosol)
   Genes: CTN_RS04315
   KEGG R03269

6. ATP:pantetheine-4'-phosphate adenylyltransferase, EC 2.7.7.3
   ATP + Phosphopantetheine ⇌ PPi + Dephospho-CoA  (cytosol)
   Genes: CTN_RS09175
   KEGG R03035

7. ATP:dephospho-CoA 3'-phosphotransferase, EC 2.7.1.24
   ATP + Dephospho-CoA → ADP + CoA + H+  (cytosol)
   Genes: CTN_RS06005
   KEGG R00130

8. (R)-4'-Phosphopantothenate:L-cysteine ligase, EC 6.3.2.5, 6.3.2.51
   ATP + L-Cysteine + 4-phosphopantothenate → PPi + AMP + 2 H+ + (R)-4'-Phosphopantothenoyl-L-cysteine  (cytosol)
   Genes: CTN_RS04315
   KEGG R04230

9. (R)-Pantoate:NADP+ 2-oxidoreductase, EC 1.1.1.169
   NADP + Pantoate ⇌ NADPH + H+ + 2-Dehydropantoate  (cytosol)
   Genes: CTN_RS00555
   KEGG R02472

10. 5,10-Methylenetetrahydrofolate:3-methyl-2-oxobutanoate hydroxymethyltransferase, EC 2.1.2.11
   H2O + 3-Methyl-2-oxobutanoate + 5-10-Methylenetetrahydrofolate ⇌ Tetrahydrofolate + 2-Dehydropantoate  (cytosol)
   Genes: CTN_RS04565
   KEGG R01226

11. 2,3-Dihydroxy-3-methylbutanoate:NADP+ oxidoreductase (isomerizing), EC 1.1.1.86
   NADPH + H+ + ALCTT ⇌ NADP + 2,3-Dihydroxy-isovalerate  (cytosol)
   Genes: CTN_RS00555
   KEGG R03051

12. 2,3-Dihydroxy-3-methylbutanoate hydro-lyase, EC 4.2.1.9
   2,3-Dihydroxy-isovalerate → H2O + 3-Methyl-2-oxobutanoate  (cytosol)
   Genes: CTN_RS00550
   KEGG R01209